Glycolysis / Gluconeogenesis in an organism or community that the file does not name
Subsystem of ModelinRefCondition_4hba (SystemsBioinformatics/cbmpy), a genome-scale metabolic model of an organism or community that the file does not name. It holds 22 reactions.
The model file names no subsystems; reactions are grouped by the subsystem or pathway that their identifiers have in BiGG, VMH, KEGG or MetaCyc, so a group may be only a fragment of its pathway.

1. Glucokinase
   ATP + D-Glucose => ADP + H+ + D-Glucose 6-phosphate  (cytosol)

2. enolase, EC 4.2.1.11
   D-Glycerate 2-phosphate <=> H2O + Phosphoenolpyruvate  (cytosol)

3. pyruvate kinase, EC 2.7.1.40
   ADP + H+ + Phosphoenolpyruvate => ATP + Pyruvate  (cytosol)

4. pyruvate dehydrogenase, EC 1.2.1, 1.2.1.51, 1.2.4.1
   NAD+ + CoA + Pyruvate => NADH + CO2 + Acetyl-CoA  (cytosol)

5. phosphoenolpyruvate synthase, EC 2.7.9.2
   ATP + H2O + Pyruvate => 2 H+ + Phosphate + AMP + Phosphoenolpyruvate  (cytosol)

6. Pyruvate-ferredoxin oxidoreductase, EC 1.2.7.1, 1.2.7.11
   CoA + Pyruvate + 2 Oxidized ferredoxin => H+ + CO2 + Acetyl-CoA + 2 Reduced ferredoxin  (cytosol)

7. phosphoglycerate mutase, EC 5.4.2.1, 5.4.2.11, 5.4.2.12
   D-Glycerate 2-phosphate <=> 3-Phospho-D-glycerate  (cytosol)

8. phosphoglycerate kinase, EC 2.7.2.3
   ATP + 3-Phospho-D-glycerate <=> ADP + 3-Phospho-D-glyceroyl phosphate  (cytosol)

9. glyceraldehyde-3-phosphate dehydrogenase (NAD(P)+) (phosphorylating), EC 1.2.1.13, 1.2.1.59
   H+ + NADPH + 3-Phospho-D-glyceroyl phosphate => NADP+ + Phosphate + Glyceraldehyde 3-phosphate  (cytosol)

10. triose-phosphate isomerase, EC 5.3.1.1
   Dihydroxyacetone phosphate <=> Glyceraldehyde 3-phosphate  (cytosol)

11. fructose-bisphosphate aldolase, EC 4.1.2.13
   D-Fructose 1,6-bisphosphate <=> Glyceraldehyde 3-phosphate + Dihydroxyacetone phosphate  (cytosol)

12. Diphosphoglyceromutase, EC 5.4.2.4
   3-Phospho-D-glyceroyl phosphate <=> H+ + 2,3-Disphospho-D-glycerate  (cytosol)

13. hexokinase (D-glucose_ATP), EC 2.7.1.1, 2.7.1.2
   ATP + D-Glucose => ADP + D-Glucose 6-phosphate + H+  (cytosol)

14. Glucose-6-phosphate isomerase, EC 5.3.1.9
   D-Glucose 6-phosphate <=> D-Fructose 6-phosphate  (cytosol)

15. Phosphofructokinase, EC 2.7.1.11
   ATP + D-Fructose 6-phosphate => ADP + H+ + D-Fructose 1,6-bisphosphate  (cytosol)

16. fructose-bisphosphatase, EC 3.1.3.11
   H2O + D-Fructose 1,6-bisphosphate => Phosphate + D-Fructose 6-phosphate  (cytosol)

17. alcohol dehydrogenase (ethanol, NADP), EC 1.1.1.1, 1.1.1.184, 1.1.1.2
   NADP+ + Ethanol <=> H+ + NADPH + Acetaldehyde  (cytosol)

18. glycogen phosphorylase
   Phosphate + Glycogen => D-Glucose 1-phosphate  (cytosol)

19. glucose-1-phosphate adenylyltransferase, EC 2.7.7.27
   ATP + H+ + D-Glucose 1-phosphate => Diphosphate + ADPglucose  (cytosol)

20. glycogen synthase (ADPGlc), EC 2.4.1.21
   ADPglucose => ADP + H+ + Glycogen  (cytosol)

21. 1,4-alpha-glucan branching enzyme (glycogen -> bglycogen), EC 2.4.1.18
   Glycogen => branching glycogen  (cytosol)

22. glycogen phosphorylase, EC 2.4.1.1
   Phosphate + branching glycogen => D-Glucose 1-phosphate  (cytosol)